A KEGG organism pathway
Organism: Mycobacterium tuberculosis 7199-99 (Prokaryotes > Bacteria > Actinomycetota > Mycobacterium)
The steps and any description are KEGG's general ones. This genome's genes are matched to them by orthology.
Only part of this genome's gene assignments is listed here.

## Genes
* MT7199_1847: putative PREprotein TRANSLOCASE ATPase SECA2 [K03070; EC 7.4.2.8]
* MT7199_3282: putative PREprotein TRANSLOCASE SECA1 1 SUBUNIT [K03070; EC 7.4.2.8]
* MT7199_2949: putative SIGNAL RECOGNITION PARTICLE protein FFH (FIFTY-FOUR HOMOLOG) (SRP protein) [K03106; EC 3.6.5.4]
* tatA (MT7199_2125): sec-independent protein translocase protein TatA [K03116]

Name of this pathway: Bacterial secretion system - Mycobacterium tuberculosis 7199-99
KEGG pathway mtub03070
Class: Environmental Information Processing > Membrane transport
